blankName (saracardoso/Metabolic_Models): Protein assembly
Organism: Homo sapiens
24 reactions and 13 genes.

reaction | equation | compartment | EC | gene rule | PMID
MAR05151 | 1827 ATP + 13 glycyl-tRNA(gly) + 1828 H2O + 63 L-alanyl-tRNA(ala) + 27 L-arginyl-tRNA(arg) + 17 L-asparaginyl-tRNA(asn) + 36 L-aspartyl-tRNA(asp) + 35 L-cysteinyl-tRNA(cys) + 20 L-glutaminyl-tRNA(gln) + 62 L-glutamyl-tRNA(glu) + 16 L-histidyl-tRNA(his) + 9 L-isoleucyl-tRNA(ile) + 64 L-leucyl-tRNA(leu) + 60 L-lysyl-tRNA(lys) + 7 L-methionyl-tRNA(met) + 35 L-phenylalanyl-tRNA(phe) + 24 L-prolyl-tRNA(pro) + 28 L-seryl-tRNA(ser) + 29 L-threonyl-tRNA(thr) + 2 L-tryptophanyl-tRNA(trp) + 19 L-tyrosyl-tRNA(tyr) + 43 L-valyl-tRNA(val) → 1827 ADP + albumin + 2425 H+ + 1827 Pi + 63 tRNA(ala) + 27 tRNA(arg) + 17 tRNA(asn) + 36 tRNA(asp) + 35 tRNA(cys) + 20 tRNA(gln) + 62 tRNA(glu) + 13 tRNA(gly) + 16 tRNA(his) + 9 tRNA(ile) + 64 tRNA(leu) + 60 tRNA(lys) + 7 tRNA(met) + 35 tRNA(phe) + 24 tRNA(pro) + 28 tRNA(ser) + 29 tRNA(thr) + 2 tRNA(trp) + 19 tRNA(tyr) + 43 tRNA(val) | cytosol | - | ALB | - Closed in the default model.
MAR05152 | 1269 ATP + 16 glycyl-tRNA(gly) + 1270 H2O + 34 L-alanyl-tRNA(ala) + 16 L-arginyl-tRNA(arg) + 19 L-asparaginyl-tRNA(asn) + 25 L-aspartyl-tRNA(asp) + 3 L-cysteinyl-tRNA(cys) + 17 L-glutaminyl-tRNA(gln) + 29 L-glutamyl-tRNA(glu) + 9 L-histidyl-tRNA(his) + 20 L-isoleucyl-tRNA(ile) + 59 L-leucyl-tRNA(leu) + 26 L-lysyl-tRNA(lys) + 14 L-methionyl-tRNA(met) + 25 L-phenylalanyl-tRNA(phe) + 16 L-prolyl-tRNA(pro) + 30 L-seryl-tRNA(ser) + 29 L-threonyl-tRNA(thr) + 3 L-tryptophanyl-tRNA(trp) + 9 L-tyrosyl-tRNA(tyr) + 24 L-valyl-tRNA(val) → 1269 ADP + antichymotrypsin + 1680 H+ + 1269 Pi + 34 tRNA(ala) + 16 tRNA(arg) + 19 tRNA(asn) + 25 tRNA(asp) + 3 tRNA(cys) + 17 tRNA(gln) + 29 tRNA(glu) + 16 tRNA(gly) + 9 tRNA(his) + 20 tRNA(ile) + 59 tRNA(leu) + 26 tRNA(lys) + 14 tRNA(met) + 25 tRNA(phe) + 16 tRNA(pro) + 30 tRNA(ser) + 29 tRNA(thr) + 3 tRNA(trp) + 9 tRNA(tyr) + 24 tRNA(val) | cytosol | - | SERPINA3 | - Closed in the default model.
MAR05153 | 1254 ATP + 24 glycyl-tRNA(gly) + 1255 H2O + 26 L-alanyl-tRNA(ala) + 7 L-arginyl-tRNA(arg) + 19 L-asparaginyl-tRNA(asn) + 24 L-aspartyl-tRNA(asp) + 3 L-cysteinyl-tRNA(cys) + 18 L-glutaminyl-tRNA(gln) + 32 L-glutamyl-tRNA(glu) + 13 L-histidyl-tRNA(his) + 20 L-isoleucyl-tRNA(ile) + 51 L-leucyl-tRNA(leu) + 34 L-lysyl-tRNA(lys) + 10 L-methionyl-tRNA(met) + 27 L-phenylalanyl-tRNA(phe) + 19 L-prolyl-tRNA(pro) + 25 L-seryl-tRNA(ser) + 30 L-threonyl-tRNA(thr) + 3 L-tryptophanyl-tRNA(trp) + 6 L-tyrosyl-tRNA(tyr) + 27 L-valyl-tRNA(val) → 1254 ADP + antitrypsin + 1657 H+ + 1254 Pi + 26 tRNA(ala) + 7 tRNA(arg) + 19 tRNA(asn) + 24 tRNA(asp) + 3 tRNA(cys) + 18 tRNA(gln) + 32 tRNA(glu) + 24 tRNA(gly) + 13 tRNA(his) + 20 tRNA(ile) + 51 tRNA(leu) + 34 tRNA(lys) + 10 tRNA(met) + 27 tRNA(phe) + 19 tRNA(pro) + 25 tRNA(ser) + 30 tRNA(thr) + 3 tRNA(trp) + 6 tRNA(tyr) + 27 tRNA(val) | cytosol | - | SERPINA1 | -
MAR05154 | 13683 ATP + 207 glycyl-tRNA(gly) + 13684 H2O + 275 L-alanyl-tRNA(ala) + 150 L-arginyl-tRNA(arg) + 247 L-asparaginyl-tRNA(asn) + 233 L-aspartyl-tRNA(asp) + 25 L-cysteinyl-tRNA(cys) + 230 L-glutaminyl-tRNA(gln) + 298 L-glutamyl-tRNA(glu) + 115 L-histidyl-tRNA(his) + 285 L-isoleucyl-tRNA(ile) + 533 L-leucyl-tRNA(leu) + 357 L-lysyl-tRNA(lys) + 79 L-methionyl-tRNA(met) + 224 L-phenylalanyl-tRNA(phe) + 171 L-prolyl-tRNA(pro) + 392 L-seryl-tRNA(ser) + 300 L-threonyl-tRNA(thr) + 37 L-tryptophanyl-tRNA(trp) + 151 L-tyrosyl-tRNA(tyr) + 252 L-valyl-tRNA(val) → 13683 ADP + apoB100 + 18220 H+ + 13683 Pi + 275 tRNA(ala) + 150 tRNA(arg) + 247 tRNA(asn) + 233 tRNA(asp) + 25 tRNA(cys) + 230 tRNA(gln) + 298 tRNA(glu) + 207 tRNA(gly) + 115 tRNA(his) + 285 tRNA(ile) + 533 tRNA(leu) + 357 tRNA(lys) + 79 tRNA(met) + 224 tRNA(phe) + 171 tRNA(pro) + 392 tRNA(ser) + 300 tRNA(thr) + 37 tRNA(trp) + 151 tRNA(tyr) + 252 tRNA(val) | cytosol | - | APOB | - Closed in the default model.
MAR05155 | 372 ATP + 6 glycyl-tRNA(gly) + 373 H2O + 11 L-alanyl-tRNA(ala) + 9 L-arginyl-tRNA(arg) + L-asparaginyl-tRNA(asn) + 8 L-aspartyl-tRNA(asp) + 2 L-cysteinyl-tRNA(cys) + 7 L-glutaminyl-tRNA(gln) + 5 L-glutamyl-tRNA(glu) + L-histidyl-tRNA(his) + 4 L-isoleucyl-tRNA(ile) + 20 L-leucyl-tRNA(leu) + 4 L-lysyl-tRNA(lys) + 5 L-methionyl-tRNA(met) + 3 L-phenylalanyl-tRNA(phe) + 9 L-prolyl-tRNA(pro) + 8 L-seryl-tRNA(ser) + 6 L-threonyl-tRNA(thr) + 4 L-tyrosyl-tRNA(tyr) + 11 L-valyl-tRNA(val) → 372 ADP + apo-[ACP] + 496 H+ + 372 Pi + 11 tRNA(ala) + 9 tRNA(arg) + tRNA(asn) + 8 tRNA(asp) + 2 tRNA(cys) + 7 tRNA(gln) + 5 tRNA(glu) + 6 tRNA(gly) + tRNA(his) + 4 tRNA(ile) + 20 tRNA(leu) + 4 tRNA(lys) + 5 tRNA(met) + 3 tRNA(phe) + 9 tRNA(pro) + 8 tRNA(ser) + 6 tRNA(thr) + 4 tRNA(tyr) + 11 tRNA(val) | cytosol | - | - | - Closed in the default model.
MAR05156 | 261 ATP + 3 glycyl-tRNA(gly) + 262 H2O + 3 L-alanyl-tRNA(ala) + L-arginyl-tRNA(arg) + L-asparaginyl-tRNA(asn) + 13 L-aspartyl-tRNA(asp) + L-cysteinyl-tRNA(cys) + 3 L-glutaminyl-tRNA(gln) + 9 L-glutamyl-tRNA(glu) + L-histidyl-tRNA(his) + 8 L-isoleucyl-tRNA(ile) + 10 L-leucyl-tRNA(leu) + 7 L-lysyl-tRNA(lys) + 5 L-methionyl-tRNA(met) + 3 L-phenylalanyl-tRNA(phe) + 5 L-prolyl-tRNA(pro) + 3 L-seryl-tRNA(ser) + L-threonyl-tRNA(thr) + 4 L-tyrosyl-tRNA(tyr) + 6 L-valyl-tRNA(val) → 261 ADP + 334 H+ + mitoApo-[ACP] + 261 Pi + 3 tRNA(ala) + tRNA(arg) + tRNA(asn) + 13 tRNA(asp) + tRNA(cys) + 3 tRNA(gln) + 9 tRNA(glu) + 3 tRNA(gly) + tRNA(his) + 8 tRNA(ile) + 10 tRNA(leu) + 7 tRNA(lys) + 5 tRNA(met) + 3 tRNA(phe) + 5 tRNA(pro) + 3 tRNA(ser) + tRNA(thr) + 4 tRNA(tyr) + 6 tRNA(val) | cytosol | - | - | - Closed in the default model.
MAR05157 | 249 ATP + 3 glycyl-tRNA(gly) + 250 H2O + 5 L-alanyl-tRNA(ala) + 4 L-arginyl-tRNA(arg) + L-asparaginyl-tRNA(asn) + 4 L-aspartyl-tRNA(asp) + 3 L-glutaminyl-tRNA(gln) + 8 L-glutamyl-tRNA(glu) + 4 L-isoleucyl-tRNA(ile) + 12 L-leucyl-tRNA(leu) + 9 L-lysyl-tRNA(lys) + 2 L-methionyl-tRNA(met) + 4 L-phenylalanyl-tRNA(phe) + 4 L-prolyl-tRNA(pro) + 9 L-seryl-tRNA(ser) + 3 L-threonyl-tRNA(thr) + L-tryptophanyl-tRNA(trp) + 7 L-valyl-tRNA(val) → 249 ADP + apoC1 + 333 H+ + 249 Pi + 5 tRNA(ala) + 4 tRNA(arg) + tRNA(asn) + 4 tRNA(asp) + 3 tRNA(gln) + 8 tRNA(glu) + 3 tRNA(gly) + 4 tRNA(ile) + 12 tRNA(leu) + 9 tRNA(lys) + 2 tRNA(met) + 4 tRNA(phe) + 4 tRNA(pro) + 9 tRNA(ser) + 3 tRNA(thr) + tRNA(trp) + 7 tRNA(val) | cytosol | - | APOC1 | -
MAR05158 | 303 ATP + 5 glycyl-tRNA(gly) + 304 H2O + 7 L-alanyl-tRNA(ala) + 2 L-arginyl-tRNA(arg) + L-asparaginyl-tRNA(asn) + 4 L-aspartyl-tRNA(asp) + 8 L-glutaminyl-tRNA(gln) + 8 L-glutamyl-tRNA(glu) + L-isoleucyl-tRNA(ile) + 15 L-leucyl-tRNA(leu) + 6 L-lysyl-tRNA(lys) + 3 L-methionyl-tRNA(met) + 4 L-phenylalanyl-tRNA(phe) + 5 L-prolyl-tRNA(pro) + 9 L-seryl-tRNA(ser) + 10 L-threonyl-tRNA(thr) + L-tryptophanyl-tRNA(trp) + 5 L-tyrosyl-tRNA(tyr) + 7 L-valyl-tRNA(val) → 303 ADP + apoC2 + 400 H+ + 303 Pi + 7 tRNA(ala) + 2 tRNA(arg) + tRNA(asn) + 4 tRNA(asp) + 8 tRNA(gln) + 8 tRNA(glu) + 5 tRNA(gly) + tRNA(ile) + 15 tRNA(leu) + 6 tRNA(lys) + 3 tRNA(met) + 4 tRNA(phe) + 5 tRNA(pro) + 9 tRNA(ser) + 10 tRNA(thr) + tRNA(trp) + 5 tRNA(tyr) + 7 tRNA(val) | cytosol | - | APOC2 | - Closed in the default model.
MAR05159 | 297 ATP + 3 glycyl-tRNA(gly) + 298 H2O + 15 L-alanyl-tRNA(ala) + 4 L-arginyl-tRNA(arg) + 7 L-aspartyl-tRNA(asp) + 6 L-glutaminyl-tRNA(gln) + 5 L-glutamyl-tRNA(glu) + L-histidyl-tRNA(his) + 11 L-leucyl-tRNA(leu) + 6 L-lysyl-tRNA(lys) + 3 L-methionyl-tRNA(met) + 4 L-phenylalanyl-tRNA(phe) + 3 L-prolyl-tRNA(pro) + 12 L-seryl-tRNA(ser) + 5 L-threonyl-tRNA(thr) + 3 L-tryptophanyl-tRNA(trp) + 2 L-tyrosyl-tRNA(tyr) + 9 L-valyl-tRNA(val) → 297 ADP + apoC3 + 394 H+ + 297 Pi + 15 tRNA(ala) + 4 tRNA(arg) + 7 tRNA(asp) + 6 tRNA(gln) + 5 tRNA(glu) + 3 tRNA(gly) + tRNA(his) + 11 tRNA(leu) + 6 tRNA(lys) + 3 tRNA(met) + 4 tRNA(phe) + 3 tRNA(pro) + 12 tRNA(ser) + 5 tRNA(thr) + 3 tRNA(trp) + 2 tRNA(tyr) + 9 tRNA(val) | cytosol | - | APOC3 | - Closed in the default model.
MAR05160 | 8022 ATP + 262 glycyl-tRNA(gly) + 8023 H2O + 134 L-alanyl-tRNA(ala) + 134 L-arginyl-tRNA(arg) + 138 L-asparaginyl-tRNA(asn) + 176 L-aspartyl-tRNA(asp) + 48 L-cysteinyl-tRNA(cys) + 110 L-glutaminyl-tRNA(gln) + 186 L-glutamyl-tRNA(glu) + 62 L-histidyl-tRNA(his) + 104 L-isoleucyl-tRNA(ile) + 166 L-leucyl-tRNA(leu) + 154 L-lysyl-tRNA(lys) + 48 L-methionyl-tRNA(met) + 98 L-phenylalanyl-tRNA(phe) + 114 L-prolyl-tRNA(pro) + 278 L-seryl-tRNA(ser) + 182 L-threonyl-tRNA(thr) + 60 L-tryptophanyl-tRNA(trp) + 98 L-tyrosyl-tRNA(tyr) + 122 L-valyl-tRNA(val) → 8022 ADP + fibrinogen + 10622 H+ + 8022 Pi + 134 tRNA(ala) + 134 tRNA(arg) + 138 tRNA(asn) + 176 tRNA(asp) + 48 tRNA(cys) + 110 tRNA(gln) + 186 tRNA(glu) + 262 tRNA(gly) + 62 tRNA(his) + 104 tRNA(ile) + 166 tRNA(leu) + 154 tRNA(lys) + 48 tRNA(met) + 98 tRNA(phe) + 114 tRNA(pro) + 278 tRNA(ser) + 182 tRNA(thr) + 60 tRNA(trp) + 98 tRNA(tyr) + 122 tRNA(val) | cytosol | - | FGA | - Closed in the default model.
MAR05161 | 1218 ATP + 31 glycyl-tRNA(gly) + 1219 H2O + 30 L-alanyl-tRNA(ala) + 9 L-arginyl-tRNA(arg) + 21 L-asparaginyl-tRNA(asn) + 25 L-aspartyl-tRNA(asp) + 12 L-cysteinyl-tRNA(cys) + 17 L-glutaminyl-tRNA(gln) + 25 L-glutamyl-tRNA(glu) + 13 L-histidyl-tRNA(his) + 18 L-isoleucyl-tRNA(ile) + 31 L-leucyl-tRNA(leu) + 35 L-lysyl-tRNA(lys) + 5 L-methionyl-tRNA(met) + 8 L-phenylalanyl-tRNA(phe) + 21 L-prolyl-tRNA(pro) + 18 L-seryl-tRNA(ser) + 22 L-threonyl-tRNA(thr) + 8 L-tryptophanyl-tRNA(trp) + 21 L-tyrosyl-tRNA(tyr) + 36 L-valyl-tRNA(val) → 1218 ADP + 1618 H+ + haptoglobin + 1218 Pi + 30 tRNA(ala) + 9 tRNA(arg) + 21 tRNA(asn) + 25 tRNA(asp) + 12 tRNA(cys) + 17 tRNA(gln) + 25 tRNA(glu) + 31 tRNA(gly) + 13 tRNA(his) + 18 tRNA(ile) + 31 tRNA(leu) + 35 tRNA(lys) + 5 tRNA(met) + 8 tRNA(phe) + 21 tRNA(pro) + 18 tRNA(ser) + 22 tRNA(thr) + 8 tRNA(trp) + 21 tRNA(tyr) + 36 tRNA(val) | cytosol | - | - | - Closed in the default model.
MAR05162 | 2430 ATP + 62 glycyl-tRNA(gly) + 2431 H2O + 37 L-alanyl-tRNA(ala) + 42 L-arginyl-tRNA(arg) + 40 L-asparaginyl-tRNA(asn) + 36 L-aspartyl-tRNA(asp) + 48 L-cysteinyl-tRNA(cys) + 31 L-glutaminyl-tRNA(gln) + 56 L-glutamyl-tRNA(glu) + 24 L-histidyl-tRNA(his) + 22 L-isoleucyl-tRNA(ile) + 48 L-leucyl-tRNA(leu) + 49 L-lysyl-tRNA(lys) + 11 L-methionyl-tRNA(met) + 21 L-phenylalanyl-tRNA(phe) + 69 L-prolyl-tRNA(pro) + 56 L-seryl-tRNA(ser) + 61 L-threonyl-tRNA(thr) + 19 L-tryptophanyl-tRNA(trp) + 30 L-tyrosyl-tRNA(tyr) + 48 L-valyl-tRNA(val) → 2430 ADP + 3239 H+ + 2430 Pi + plasminogen + 37 tRNA(ala) + 42 tRNA(arg) + 40 tRNA(asn) + 36 tRNA(asp) + 48 tRNA(cys) + 31 tRNA(gln) + 56 tRNA(glu) + 62 tRNA(gly) + 24 tRNA(his) + 22 tRNA(ile) + 48 tRNA(leu) + 49 tRNA(lys) + 11 tRNA(met) + 21 tRNA(phe) + 69 tRNA(pro) + 56 tRNA(ser) + 61 tRNA(thr) + 19 tRNA(trp) + 30 tRNA(tyr) + 48 tRNA(val) | cytosol | - | PLG | - Closed in the default model.
MAR05163 | 1866 ATP + 49 glycyl-tRNA(gly) + 1867 H2O + 42 L-alanyl-tRNA(ala) + 44 L-arginyl-tRNA(arg) + 25 L-asparaginyl-tRNA(asn) + 35 L-aspartyl-tRNA(asp) + 26 L-cysteinyl-tRNA(cys) + 26 L-glutaminyl-tRNA(gln) + 51 L-glutamyl-tRNA(glu) + 13 L-histidyl-tRNA(his) + 22 L-isoleucyl-tRNA(ile) + 51 L-leucyl-tRNA(leu) + 29 L-lysyl-tRNA(lys) + 9 L-methionyl-tRNA(met) + 21 L-phenylalanyl-tRNA(phe) + 33 L-prolyl-tRNA(pro) + 38 L-seryl-tRNA(ser) + 36 L-threonyl-tRNA(thr) + 14 L-tryptophanyl-tRNA(trp) + 21 L-tyrosyl-tRNA(tyr) + 37 L-valyl-tRNA(val) → 1866 ADP + 2475 H+ + 1866 Pi + prothrombin + 42 tRNA(ala) + 44 tRNA(arg) + 25 tRNA(asn) + 35 tRNA(asp) + 26 tRNA(cys) + 26 tRNA(gln) + 51 tRNA(glu) + 49 tRNA(gly) + 13 tRNA(his) + 22 tRNA(ile) + 51 tRNA(leu) + 29 tRNA(lys) + 9 tRNA(met) + 21 tRNA(phe) + 33 tRNA(pro) + 38 tRNA(ser) + 36 tRNA(thr) + 14 tRNA(trp) + 21 tRNA(tyr) + 37 tRNA(val) | cytosol | - | F2 | - Closed in the default model.
MAR05164 | 2094 ATP + 52 glycyl-tRNA(gly) + 2095 H2O + 61 L-alanyl-tRNA(ala) + 27 L-arginyl-tRNA(arg) + 34 L-asparaginyl-tRNA(asn) + 45 L-aspartyl-tRNA(asp) + 40 L-cysteinyl-tRNA(cys) + 17 L-glutaminyl-tRNA(gln) + 42 L-glutamyl-tRNA(glu) + 19 L-histidyl-tRNA(his) + 15 L-isoleucyl-tRNA(ile) + 65 L-leucyl-tRNA(leu) + 58 L-lysyl-tRNA(lys) + 10 L-methionyl-tRNA(met) + 28 L-phenylalanyl-tRNA(phe) + 32 L-prolyl-tRNA(pro) + 41 L-seryl-tRNA(ser) + 30 L-threonyl-tRNA(thr) + 8 L-tryptophanyl-tRNA(trp) + 26 L-tyrosyl-tRNA(tyr) + 48 L-valyl-tRNA(val) → MAM00186c + 2094 ADP + 2790 H+ + 2094 Pi + 61 tRNA(ala) + 27 tRNA(arg) + 34 tRNA(asn) + 45 tRNA(asp) + 40 tRNA(cys) + 17 tRNA(gln) + 42 tRNA(glu) + 52 tRNA(gly) + 19 tRNA(his) + 15 tRNA(ile) + 65 tRNA(leu) + 58 tRNA(lys) + 10 tRNA(met) + 28 tRNA(phe) + 32 tRNA(pro) + 41 tRNA(ser) + 30 tRNA(thr) + 8 tRNA(trp) + 26 tRNA(tyr) + 48 tRNA(val) | cytosol | - | TFRC | - Closed in the default model.
MAR05165 | 951 ATP + 18 glycyl-tRNA(gly) + 952 H2O + 39 L-alanyl-tRNA(ala) + 34 L-arginyl-tRNA(arg) + L-asparaginyl-tRNA(asn) + 11 L-aspartyl-tRNA(asp) + 2 L-cysteinyl-tRNA(cys) + 32 L-glutaminyl-tRNA(gln) + 40 L-glutamyl-tRNA(glu) + 2 L-histidyl-tRNA(his) + 2 L-isoleucyl-tRNA(ile) + 41 L-leucyl-tRNA(leu) + 13 L-lysyl-tRNA(lys) + 8 L-methionyl-tRNA(met) + 4 L-phenylalanyl-tRNA(phe) + 8 L-prolyl-tRNA(pro) + 14 L-seryl-tRNA(ser) + 12 L-threonyl-tRNA(thr) + 8 L-tryptophanyl-tRNA(trp) + 4 L-tyrosyl-tRNA(tyr) + 24 L-valyl-tRNA(val) → 951 ADP + apoE + 1264 H+ + 951 Pi + 39 tRNA(ala) + 34 tRNA(arg) + tRNA(asn) + 11 tRNA(asp) + 2 tRNA(cys) + 32 tRNA(gln) + 40 tRNA(glu) + 18 tRNA(gly) + 2 tRNA(his) + 2 tRNA(ile) + 41 tRNA(leu) + 13 tRNA(lys) + 8 tRNA(met) + 4 tRNA(phe) + 8 tRNA(pro) + 14 tRNA(ser) + 12 tRNA(thr) + 8 tRNA(trp) + 4 tRNA(tyr) + 24 tRNA(val) | cytosol | - | APOE | -
MAR05166 | 801 ATP + 11 glycyl-tRNA(gly) + 802 H2O + 23 L-alanyl-tRNA(ala) + 17 L-arginyl-tRNA(arg) + 5 L-asparaginyl-tRNA(asn) + 16 L-aspartyl-tRNA(asp) + 19 L-glutaminyl-tRNA(gln) + 30 L-glutamyl-tRNA(glu) + 6 L-histidyl-tRNA(his) + 41 L-leucyl-tRNA(leu) + 22 L-lysyl-tRNA(lys) + 4 L-methionyl-tRNA(met) + 8 L-phenylalanyl-tRNA(phe) + 10 L-prolyl-tRNA(pro) + 16 L-seryl-tRNA(ser) + 12 L-threonyl-tRNA(thr) + 5 L-tryptophanyl-tRNA(trp) + 7 L-tyrosyl-tRNA(tyr) + 15 L-valyl-tRNA(val) → 801 ADP + apoA1 + 1061 H+ + 801 Pi + 23 tRNA(ala) + 17 tRNA(arg) + 5 tRNA(asn) + 16 tRNA(asp) + 19 tRNA(gln) + 30 tRNA(glu) + 11 tRNA(gly) + 6 tRNA(his) + 41 tRNA(leu) + 22 tRNA(lys) + 4 tRNA(met) + 8 tRNA(phe) + 10 tRNA(pro) + 16 tRNA(ser) + 12 tRNA(thr) + 5 tRNA(trp) + 7 tRNA(tyr) + 15 tRNA(val) | cytosol | 3.4.24.19 | BMP1 | -
MAR05167 | 315 ATP + 5 glycyl-tRNA(gly) + 316 H2O + 8 L-alanyl-tRNA(ala) + 3 L-asparaginyl-tRNA(asn) + 7 L-aspartyl-tRNA(asp) + 5 L-cysteinyl-tRNA(cys) + 5 L-glutaminyl-tRNA(gln) + 10 L-glutamyl-tRNA(glu) + L-histidyl-tRNA(his) + 4 L-isoleucyl-tRNA(ile) + 6 L-leucyl-tRNA(leu) + 12 L-lysyl-tRNA(lys) + 3 L-methionyl-tRNA(met) + 9 L-phenylalanyl-tRNA(phe) + 3 L-prolyl-tRNA(pro) + 7 L-seryl-tRNA(ser) + 4 L-threonyl-tRNA(thr) + L-tryptophanyl-tRNA(trp) + L-tyrosyl-tRNA(tyr) + 11 L-valyl-tRNA(val) → 315 ADP + 415 H+ + 315 Pi + thioredoxin + 8 tRNA(ala) + 3 tRNA(asn) + 7 tRNA(asp) + 5 tRNA(cys) + 5 tRNA(gln) + 10 tRNA(glu) + 5 tRNA(gly) + tRNA(his) + 4 tRNA(ile) + 6 tRNA(leu) + 12 tRNA(lys) + 3 tRNA(met) + 9 tRNA(phe) + 3 tRNA(pro) + 7 tRNA(ser) + 4 tRNA(thr) + tRNA(trp) + tRNA(tyr) + 11 tRNA(val) | cytosol | - | - | 14702039, 15164053, 16097034, 1874447, 1998498, 2176490, 2785919, 3170595 Closed in the default model.
MAR05168 | 498 ATP + 10 glycyl-tRNA(gly) + 499 H2O + 11 L-alanyl-tRNA(ala) + 9 L-arginyl-tRNA(arg) + 4 L-asparaginyl-tRNA(asn) + 12 L-aspartyl-tRNA(asp) + 3 L-cysteinyl-tRNA(cys) + 10 L-glutaminyl-tRNA(gln) + 6 L-glutamyl-tRNA(glu) + 3 L-histidyl-tRNA(his) + 9 L-isoleucyl-tRNA(ile) + 15 L-leucyl-tRNA(leu) + 11 L-lysyl-tRNA(lys) + 4 L-methionyl-tRNA(met) + 6 L-phenylalanyl-tRNA(phe) + 12 L-prolyl-tRNA(pro) + 8 L-seryl-tRNA(ser) + 12 L-threonyl-tRNA(thr) + 2 L-tryptophanyl-tRNA(trp) + 2 L-tyrosyl-tRNA(tyr) + 17 L-valyl-tRNA(val) → 498 ADP + 666 H+ + mitothioredoxin + 498 Pi + 11 tRNA(ala) + 9 tRNA(arg) + 4 tRNA(asn) + 12 tRNA(asp) + 3 tRNA(cys) + 10 tRNA(gln) + 6 tRNA(glu) + 10 tRNA(gly) + 3 tRNA(his) + 9 tRNA(ile) + 15 tRNA(leu) + 11 tRNA(lys) + 4 tRNA(met) + 6 tRNA(phe) + 12 tRNA(pro) + 8 tRNA(ser) + 12 tRNA(thr) + 2 tRNA(trp) + 2 tRNA(tyr) + 17 tRNA(val) | cytosol | - | - | 10591208, 12032145, 12080052, 15461802, 15489334, 16195549 Closed in the default model.
MAR05169 | 855 ATP + 21 glycyl-tRNA(gly) + 856 H2O + 21 L-alanyl-tRNA(ala) + 20 L-arginyl-tRNA(arg) + 11 L-asparaginyl-tRNA(asn) + 10 L-aspartyl-tRNA(asp) + 5 L-cysteinyl-tRNA(cys) + 17 L-glutaminyl-tRNA(gln) + 22 L-glutamyl-tRNA(glu) + 6 L-histidyl-tRNA(his) + 10 L-isoleucyl-tRNA(ile) + 31 L-leucyl-tRNA(leu) + 19 L-lysyl-tRNA(lys) + 12 L-methionyl-tRNA(met) + 6 L-phenylalanyl-tRNA(phe) + 12 L-prolyl-tRNA(pro) + 20 L-seryl-tRNA(ser) + 12 L-threonyl-tRNA(thr) + 5 L-tryptophanyl-tRNA(trp) + 4 L-tyrosyl-tRNA(tyr) + 21 L-valyl-tRNA(val) → 855 ADP + 1147 H+ + 855 Pi + STAR + 21 tRNA(ala) + 20 tRNA(arg) + 11 tRNA(asn) + 10 tRNA(asp) + 5 tRNA(cys) + 17 tRNA(gln) + 22 tRNA(glu) + 21 tRNA(gly) + 6 tRNA(his) + 10 tRNA(ile) + 31 tRNA(leu) + 19 tRNA(lys) + 12 tRNA(met) + 6 tRNA(phe) + 12 tRNA(pro) + 20 tRNA(ser) + 12 tRNA(thr) + 5 tRNA(trp) + 4 tRNA(tyr) + 21 tRNA(val) | cytosol | - | - | - Closed in the default model.
MAR05170 | 579 ATP + 13 glycyl-tRNA(gly) + 580 H2O + 10 L-alanyl-tRNA(ala) + 4 L-arginyl-tRNA(arg) + 3 L-asparaginyl-tRNA(asn) + 9 L-aspartyl-tRNA(asp) + 8 L-cysteinyl-tRNA(cys) + 4 L-glutaminyl-tRNA(gln) + 11 L-glutamyl-tRNA(glu) + 3 L-histidyl-tRNA(his) + 12 L-isoleucyl-tRNA(ile) + 28 L-leucyl-tRNA(leu) + 11 L-lysyl-tRNA(lys) + 4 L-methionyl-tRNA(met) + 5 L-phenylalanyl-tRNA(phe) + 19 L-prolyl-tRNA(pro) + 20 L-seryl-tRNA(ser) + 10 L-threonyl-tRNA(thr) + 3 L-tryptophanyl-tRNA(trp) + 4 L-tyrosyl-tRNA(tyr) + 12 L-valyl-tRNA(val) → 579 ADP + GM2A + 767 H+ + 579 Pi + 10 tRNA(ala) + 4 tRNA(arg) + 3 tRNA(asn) + 9 tRNA(asp) + 8 tRNA(cys) + 4 tRNA(gln) + 11 tRNA(glu) + 13 tRNA(gly) + 3 tRNA(his) + 12 tRNA(ile) + 28 tRNA(leu) + 11 tRNA(lys) + 4 tRNA(met) + 5 tRNA(phe) + 19 tRNA(pro) + 20 tRNA(ser) + 10 tRNA(thr) + 3 tRNA(trp) + 4 tRNA(tyr) + 12 tRNA(val) | cytosol | - | - | - Closed in the default model.
MAR05171 | 975 ATP + 28 glycyl-tRNA(gly) + 976 H2O + 38 L-alanyl-tRNA(ala) + 23 L-arginyl-tRNA(arg) + 5 L-asparaginyl-tRNA(asn) + 14 L-aspartyl-tRNA(asp) + 6 L-cysteinyl-tRNA(cys) + 7 L-glutaminyl-tRNA(gln) + 15 L-glutamyl-tRNA(glu) + 10 L-histidyl-tRNA(his) + 6 L-isoleucyl-tRNA(ile) + 37 L-leucyl-tRNA(leu) + 14 L-lysyl-tRNA(lys) + 14 L-methionyl-tRNA(met) + 10 L-phenylalanyl-tRNA(phe) + 26 L-prolyl-tRNA(pro) + 25 L-seryl-tRNA(ser) + 10 L-threonyl-tRNA(thr) + 3 L-tryptophanyl-tRNA(trp) + 14 L-tyrosyl-tRNA(tyr) + 20 L-valyl-tRNA(val) → 975 ADP + apocytochrome-C + 1308 H+ + 975 Pi + 38 tRNA(ala) + 23 tRNA(arg) + 5 tRNA(asn) + 14 tRNA(asp) + 6 tRNA(cys) + 7 tRNA(gln) + 15 tRNA(glu) + 28 tRNA(gly) + 10 tRNA(his) + 6 tRNA(ile) + 37 tRNA(leu) + 14 tRNA(lys) + 14 tRNA(met) + 10 tRNA(phe) + 26 tRNA(pro) + 25 tRNA(ser) + 10 tRNA(thr) + 3 tRNA(trp) + 14 tRNA(tyr) + 20 tRNA(val) | cytosol | - | - | - Closed in the default model.
MAR05172 | 1050 ATP + 18 glycyl-tRNA(gly) + 1051 H2O + 22 L-alanyl-tRNA(ala) + 12 L-arginyl-tRNA(arg) + 12 L-asparaginyl-tRNA(asn) + 26 L-aspartyl-tRNA(asp) + 6 L-cysteinyl-tRNA(cys) + 14 L-glutaminyl-tRNA(gln) + 15 L-glutamyl-tRNA(glu) + 9 L-histidyl-tRNA(his) + 12 L-isoleucyl-tRNA(ile) + 39 L-leucyl-tRNA(leu) + 18 L-lysyl-tRNA(lys) + 8 L-methionyl-tRNA(met) + 20 L-phenylalanyl-tRNA(phe) + 15 L-prolyl-tRNA(pro) + 31 L-seryl-tRNA(ser) + 25 L-threonyl-tRNA(thr) + 7 L-tryptophanyl-tRNA(trp) + 13 L-tyrosyl-tRNA(tyr) + 28 L-valyl-tRNA(val) → 1050 ADP + glycogenin + 1389 H+ + 1050 Pi + 22 tRNA(ala) + 12 tRNA(arg) + 12 tRNA(asn) + 26 tRNA(asp) + 6 tRNA(cys) + 14 tRNA(gln) + 15 tRNA(glu) + 18 tRNA(gly) + 9 tRNA(his) + 12 tRNA(ile) + 39 tRNA(leu) + 18 tRNA(lys) + 8 tRNA(met) + 20 tRNA(phe) + 15 tRNA(pro) + 31 tRNA(ser) + 25 tRNA(thr) + 7 tRNA(trp) + 13 tRNA(tyr) + 28 tRNA(val) | cytosol | - | - | 10395894, 10721716, 15489334, 8602861, 8661012 Closed in the default model.
MAR05174 | 1425 ATP + 32 glycyl-tRNA(gly) + 1426 H2O + 34 L-alanyl-tRNA(ala) + 22 L-arginyl-tRNA(arg) + 20 L-asparaginyl-tRNA(asn) + 22 L-aspartyl-tRNA(asp) + 10 L-cysteinyl-tRNA(cys) + 13 L-glutaminyl-tRNA(gln) + 31 L-glutamyl-tRNA(glu) + 16 L-histidyl-tRNA(his) + 25 L-isoleucyl-tRNA(ile) + 38 L-leucyl-tRNA(leu) + 35 L-lysyl-tRNA(lys) + 7 L-methionyl-tRNA(met) + 21 L-phenylalanyl-tRNA(phe) + 20 L-prolyl-tRNA(pro) + 43 L-seryl-tRNA(ser) + 25 L-threonyl-tRNA(thr) + 9 L-tryptophanyl-tRNA(trp) + 17 L-tyrosyl-tRNA(tyr) + 35 L-valyl-tRNA(val) → 1425 ADP + 1904 H+ + LPL + 1425 Pi + 34 tRNA(ala) + 22 tRNA(arg) + 20 tRNA(asn) + 22 tRNA(asp) + 10 tRNA(cys) + 13 tRNA(gln) + 31 tRNA(glu) + 32 tRNA(gly) + 16 tRNA(his) + 25 tRNA(ile) + 38 tRNA(leu) + 35 tRNA(lys) + 7 tRNA(met) + 21 tRNA(phe) + 20 tRNA(pro) + 43 tRNA(ser) + 25 tRNA(thr) + 9 tRNA(trp) + 17 tRNA(tyr) + 35 tRNA(val) | cytosol | - | - | - Closed in the default model.
MAR13078: PROTEIN_BS | 0.6 alanine + 0.377 arginine + 0.2881 asparagine + 0.359 aspartate + 0.145 cysteine + 0.386 glutamate + 0.322 glutamine + 0.538 glycine + 0.143 histidine + 0.324 isoleucine + 0.564 leucine + 0.57 lysine + 0.138 methionine + 0.219 phenylalanine + 0.313 proline + 0.43 serine + 0.386 threonine + 0.044 tryptophan + 0.182 tyrosine + 0.416 valine → [protein] | cytosol | - | - | -

Genes: ALB, SERPINA3, SERPINA1, APOB, APOC1, APOC2, APOC3, FGA, PLG, F2, TFRC, APOE, BMP1